A KEGG organism pathway
Organism: Algibacter luteus (Prokaryotes > Bacteria > Bacteroidota > Algibacter)
Projected from a reference pathway through KEGG orthologs, so not all of it need apply to this organism.
Only part of this genome's gene assignments is listed here. (part 1 of 2)

Reaction sequence 1:
(1) Pyruvate <=> (S)-2-Acetolactate. (S)-2-Acetolactate + CO2 <=> 2 Pyruvate (R00226, EC 2.2.1.6). Catalysed by acetolactate synthase I/II/III large subunit: ilvB (O5O44_15900); acetolactate synthase I/III small subunit: ilvN (O5O44_15895).
(2) (S)-2-Acetolactate <=> 3-Hydroxy-3-methyl-2-oxobutanoic acid (R05071, EC 1.1.1.86). Catalysed by ketol-acid reductoisomerase: ilvC (O5O44_15890).
(3) 3-Hydroxy-3-methyl-2-oxobutanoic acid <=> (R)-2,3-Dihydroxy-3-methylbutanoate. (R)-2,3-Dihydroxy-3-methylbutanoate + NADP+ <=> 3-Hydroxy-3-methyl-2-oxobutanoic acid + NADPH + H+ (R04440, EC 1.1.1.86). Catalysed by ketol-acid reductoisomerase: ilvC.
  Alternative to steps 2-3: (S)-2-Acetolactate => (R)-2,3-Dihydroxy-3-methylbutanoate. (R)-2,3-Dihydroxy-3-methylbutanoate + NADP+ <=> (S)-2-Acetolactate + NADPH + H+ (R04439, EC 1.1.1.86). Catalysed by ketol-acid reductoisomerase: ilvC.
(4) (R)-2,3-Dihydroxy-3-methylbutanoate <=> 3-Methyl-2-oxobutanoic acid. (R)-2,3-Dihydroxy-3-methylbutanoate <=> 3-Methyl-2-oxobutanoic acid + H2O (R04441, EC 4.2.1.9). Catalysed by dihydroxy-acid dehydratase: ilvD (O5O44_15905).
(5) 3-Methyl-2-oxobutanoic acid <=> L-Valine. L-Valine + 2-Oxoglutarate <=> 3-Methyl-2-oxobutanoic acid + L-Glutamate (R01214, EC 2.6.1.42). Catalysed by branched-chain amino acid aminotransferase: O5O44_06375, O5O44_07565.
(6) New starting compound: 2-Oxobutanoate <=> (S)-2-Aceto-2-hydroxybutanoate. Pyruvate + 2-Oxobutanoate <=> (S)-2-Aceto-2-hydroxybutanoate + CO2 (R08648, EC 2.2.1.6). Catalysed by acetolactate synthase I/II/III large subunit: ilvB; acetolactate synthase I/III small subunit: ilvN.
(7) (S)-2-Aceto-2-hydroxybutanoate <=> (R)-3-Hydroxy-3-methyl-2-oxopentanoate (R05069, EC 1.1.1.86). Catalysed by ketol-acid reductoisomerase: ilvC.
(8) (R)-3-Hydroxy-3-methyl-2-oxopentanoate <=> (R)-2,3-Dihydroxy-3-methylpentanoate. (R)-2,3-Dihydroxy-3-methylpentanoate + NADP+ <=> (R)-3-Hydroxy-3-methyl-2-oxopentanoate + NADPH + H+ (R05068, EC 1.1.1.86). Catalysed by ketol-acid reductoisomerase: ilvC.
(9) (R)-2,3-Dihydroxy-3-methylpentanoate <=> (S)-3-Methyl-2-oxopentanoic acid. (R)-2,3-Dihydroxy-3-methylpentanoate <=> (S)-3-Methyl-2-oxopentanoic acid + H2O (R05070, EC 4.2.1.9). Catalysed by dihydroxy-acid dehydratase: ilvD.
(10) (S)-3-Methyl-2-oxopentanoic acid <=> L-Isoleucine. L-Isoleucine + 2-Oxoglutarate <=> (S)-3-Methyl-2-oxopentanoic acid + L-Glutamate (R02199, EC 2.6.1.42). Catalysed by branched-chain amino acid aminotransferase: O5O44_06375, O5O44_07565.

Reaction sequence 2:
(1) 5-Phospho-alpha-D-ribose 1-diphosphate <=> 1-(5-Phospho-D-ribosyl)-ATP. 1-(5-Phospho-D-ribosyl)-ATP + Diphosphate <=> ATP + 5-Phospho-alpha-D-ribose 1-diphosphate (R01071, EC 2.4.2.17). Catalysed by ATP phosphoribosyltransferase: hisG (O5O44_09485).
(2) 1-(5-Phospho-D-ribosyl)-ATP <=> Phosphoribosyl-AMP. 1-(5-Phospho-D-ribosyl)-ATP + H2O <=> Phosphoribosyl-AMP + Diphosphate (R04035, EC 3.6.1.31). Catalysed by phosphoribosyl-AMP cyclohydrolase / phosphoribosyl-ATP pyrophosphohydrolase: hisIE (O5O44_09450).
(3) Phosphoribosyl-AMP <=> 5-(5-Phospho-D-ribosylaminoformimino)-1-(5-phosphoribosyl)-imidazole-4-carboxamide. Phosphoribosyl-AMP + H2O <=> 5-(5-Phospho-D-ribosylaminoformimino)-1-(5-phosphoribosyl)-imidazole-4-carboxamide (R04037, EC 3.5.4.19). Catalysed by phosphoribosyl-AMP cyclohydrolase / phosphoribosyl-ATP pyrophosphohydrolase: hisIE.
(4) 5-(5-Phospho-D-ribosylaminoformimino)-1-(5-phosphoribosyl)-imidazole-4-carboxamide <=> N-(5'-Phospho-D-1'-ribulosylformimino)-5-amino-1-(5''-phospho-D-ribosyl)-4-imidazolecarboxamide (R04640, EC 5.3.1.16). Catalysed by phosphoribosylformimino-5-aminoimidazole carboxamide ribotide isomerase: hisA (O5O44_09460).
(5) N-(5'-Phospho-D-1'-ribulosylformimino)-5-amino-1-(5''-phospho-D-ribosyl)-4-imidazolecarboxamide <=> D-erythro-1-(Imidazol-4-yl)glycerol 3-phosphate. N-(5'-Phospho-D-1'-ribulosylformimino)-5-amino-1-(5''-phospho-D-ribosyl)-4-imidazolecarboxamide + L-Glutamine <=> D-erythro-1-(Imidazol-4-yl)glycerol 3-phosphate + 1-(5'-Phosphoribosyl)-5-amino-4-imidazolecarboxamide + L-Glutamate (R04558, EC 4.3.2.10). Catalysed by imidazole glycerol-phosphate synthase subunit HisF: hisF (O5O44_09455); imidazole glycerol-phosphate synthase subunit HisH: hisH (O5O44_09465).
(6) D-erythro-1-(Imidazol-4-yl)glycerol 3-phosphate <=> 3-(Imidazol-4-yl)-2-oxopropyl phosphate. D-erythro-1-(Imidazol-4-yl)glycerol 3-phosphate <=> 3-(Imidazol-4-yl)-2-oxopropyl phosphate + H2O (R03457, EC 4.2.1.19). Catalysed by imidazoleglycerol-phosphate dehydratase / histidinol-phosphatase: hisB (O5O44_09470).
(7) 3-(Imidazol-4-yl)-2-oxopropyl phosphate <=> L-Histidinol phosphate. L-Histidinol phosphate + 2-Oxoglutarate <=> 3-(Imidazol-4-yl)-2-oxopropyl phosphate + L-Glutamate (R03243, EC 2.6.1.9). Catalysed by histidinol-phosphate aminotransferase: hisC (O5O44_09475).
(8) L-Histidinol phosphate <=> L-Histidinol. L-Histidinol phosphate + H2O <=> L-Histidinol + Orthophosphate (R03013, EC 3.1.3.15). Catalysed by imidazoleglycerol-phosphate dehydratase / histidinol-phosphatase: hisB.
(9) L-Histidinol <=> L-Histidinal. L-Histidinol + NAD+ <=> L-Histidinal + NADH + H+ (R03012, EC 1.1.1.23). Catalysed by histidinol dehydrogenase: hisD (O5O44_09480).
(10) L-Histidinal <=> L-Histidine. L-Histidinal + H2O + NAD+ <=> L-Histidine + NADH + H+ (R01163, EC 1.1.1.23). Catalysed by histidinol dehydrogenase: hisD.

Reaction sequence 3 (genes listed for only part of it):
(1) L-Glutamate <=> L-Glutamyl-tRNA(Glu). tRNA(Glu) + L-Glutamate + ATP <=> L-Glutamyl-tRNA(Glu) + Diphosphate + AMP (R05578, EC 6.1.1.17). Catalysed by glutamyl-tRNA synthetase: gltX (O5O44_01540).
(2) L-Glutamyl-tRNA(Glu) <=> (S)-4-Amino-5-oxopentanoate. L-Glutamyl-tRNA(Glu) + NADPH + H+ <=> (S)-4-Amino-5-oxopentanoate + tRNA(Glu) + NADP+ (R04109, EC 1.2.1.70). Catalysed by glutamyl-tRNA reductase: hemA (O5O44_02025).
(3) (S)-4-Amino-5-oxopentanoate <=> 5-Aminolevulinate. 5-Aminolevulinate <=> (S)-4-Amino-5-oxopentanoate (R02272, EC 5.4.3.8). Catalysed by glutamate-1-semialdehyde 2,1-aminomutase: hemL (O5O44_13925).
(4) 5-Aminolevulinate <=> Porphobilinogen. 2 5-Aminolevulinate <=> Porphobilinogen + 2 H2O (R00036, EC 4.2.1.24). Catalysed by porphobilinogen synthase: hemB (O5O44_01990).
(5) Porphobilinogen <=> Hydroxymethylbilane. 4 Porphobilinogen + H2O <=> Hydroxymethylbilane + 4 Ammonia (R00084, EC 2.5.1.61). Catalysed by hydroxymethylbilane synthase: hemC (O5O44_02020).
(6) Hydroxymethylbilane <=> Uroporphyrinogen III. Hydroxymethylbilane <=> Uroporphyrinogen III + H2O (R03165, EC 4.2.1.75). Catalysed by uroporphyrinogen-III synthase: O5O44_03080.
(7) Uroporphyrinogen III <=> Coproporphyrinogen III. Uroporphyrinogen III <=> Coproporphyrinogen III + 4 CO2 (R03197, EC 4.1.1.37). Catalysed by uroporphyrinogen decarboxylase: hemE (O5O44_02010).
(8) Coproporphyrinogen III <=> Protoporphyrinogen IX. Coproporphyrinogen III + Oxygen <=> Protoporphyrinogen IX + 2 CO2 + 2 H2O (R03220, EC 1.3.3.3). Catalysed by coproporphyrinogen III oxidase: hemF (O5O44_01995). Alternatively: Coproporphyrinogen III + 2 S-Adenosyl-L-methionine <=> Protoporphyrinogen IX + 2 CO2 + 2 L-Methionine + 2 5'-Deoxyadenosine (R06895, EC 1.3.98.3). Catalysed by oxygen-independent coproporphyrinogen III oxidase: hemN (O5O44_05460).
(9) Protoporphyrinogen IX => Protoporphyrin. Reaction R03222 or R09489 or R12605.
(10) Protoporphyrin <=> Heme. Protoporphyrin + Fe2+ <=> Heme + 2 H+ (R00310, EC 4.98.1.1). Catalysed by protoporphyrin/coproporphyrin ferrochelatase: hemH (O5O44_02040).

Reaction sequence 4:
(1) L-Aspartate <=> 4-Phospho-L-aspartate. ATP + L-Aspartate <=> ADP + 4-Phospho-L-aspartate (R00480, EC 2.7.2.4). Catalysed by aspartate kinase: O5O44_00585, O5O44_02705; bifunctional aspartokinase / homoserine dehydrogenase 1: thrA (O5O44_09140), thrA (O5O44_15735).
(2) 4-Phospho-L-aspartate <=> L-Aspartate 4-semialdehyde. L-Aspartate 4-semialdehyde + Orthophosphate + NADP+ <=> 4-Phospho-L-aspartate + NADPH + H+ (R02291, EC 1.2.1.11). Catalysed by aspartate-semialdehyde dehydrogenase: O5O44_01120.
(3) L-Aspartate 4-semialdehyde <=> (2S,4S)-4-Hydroxy-2,3,4,5-tetrahydrodipicolinate. L-Aspartate 4-semialdehyde + Pyruvate <=> (2S,4S)-4-Hydroxy-2,3,4,5-tetrahydrodipicolinate + H2O (R10147, EC 4.3.3.7). Catalysed by 4-hydroxy-tetrahydrodipicolinate synthase: dapA (O5O44_07790).
(4) (2S,4S)-4-Hydroxy-2,3,4,5-tetrahydrodipicolinate <=> 2,3,4,5-Tetrahydrodipicolinate. 2,3,4,5-Tetrahydrodipicolinate + NAD+ + H2O <=> (2S,4S)-4-Hydroxy-2,3,4,5-tetrahydrodipicolinate + NADH + H+ (R04198, EC 1.17.1.8). Catalysed by 4-hydroxy-tetrahydrodipicolinate reductase: dapB (O5O44_04620). Alternatively: 2,3,4,5-Tetrahydrodipicolinate + NADP+ + H2O <=> (2S,4S)-4-Hydroxy-2,3,4,5-tetrahydrodipicolinate + NADPH + H+ (R04199, EC 1.17.1.8). Catalysed by 4-hydroxy-tetrahydrodipicolinate reductase: dapB.
(5) 2,3,4,5-Tetrahydrodipicolinate <=> LL-2,6-Diaminoheptanedioate. LL-2,6-Diaminoheptanedioate + 2-Oxoglutarate <=> 2,3,4,5-Tetrahydrodipicolinate + L-Glutamate + H2O (R07613, EC 2.6.1.83). Catalysed by LL-diaminopimelate aminotransferase: O5O44_15615.
(6) LL-2,6-Diaminoheptanedioate <=> meso-2,6-Diaminoheptanedioate (R02735, EC 5.1.1.7). Catalysed by diaminopimelate epimerase: dapF (O5O44_07690).
(7) meso-2,6-Diaminoheptanedioate <=> L-Lysine. meso-2,6-Diaminoheptanedioate <=> L-Lysine + CO2 (R00451, EC 4.1.1.20). Catalysed by diaminopimelate decarboxylase: lysA (O5O44_06505).

Reaction sequence 5:
(1) Chorismate <=> Anthranilate. Chorismate + Ammonia <=> Anthranilate + Pyruvate + H2O (R00985, EC 4.1.3.27). Catalysed by anthranilate synthase component I: O5O44_12885; anthranilate synthase component II: O5O44_12890. Alternatively: Chorismate + L-Glutamine <=> Anthranilate + Pyruvate + L-Glutamate (R00986, EC 4.1.3.27). Catalysed by anthranilate synthase component I: O5O44_12885; anthranilate synthase component II: O5O44_12890.
(2) Anthranilate <=> N-(5-Phospho-D-ribosyl)anthranilate. N-(5-Phospho-D-ribosyl)anthranilate + Diphosphate <=> Anthranilate + 5-Phospho-alpha-D-ribose 1-diphosphate (R01073, EC 2.4.2.18). Catalysed by anthranilate phosphoribosyltransferase: trpD (O5O44_12895).
(3) N-(5-Phospho-D-ribosyl)anthranilate <=> 1-(2-Carboxyphenylamino)-1-deoxy-D-ribulose 5-phosphate (R03509, EC 5.3.1.24). Catalysed by phosphoribosylanthranilate isomerase: O5O44_12905.
(4) 1-(2-Carboxyphenylamino)-1-deoxy-D-ribulose 5-phosphate <=> Indoleglycerol phosphate. 1-(2-Carboxyphenylamino)-1-deoxy-D-ribulose 5-phosphate <=> Indoleglycerol phosphate + CO2 + H2O (R03508, EC 4.1.1.48). Catalysed by indole-3-glycerol phosphate synthase: trpC (O5O44_12900).
(5) Indoleglycerol phosphate <=> L-Tryptophan. L-Serine + Indoleglycerol phosphate <=> L-Tryptophan + D-Glyceraldehyde 3-phosphate + H2O (R02722, EC 4.2.1.20). Catalysed by tryptophan synthase alpha chain: trpA (O5O44_12915); tryptophan synthase beta chain: trpB (O5O44_12910).

Reaction sequence 6:
(1) Acetyl-CoA + Oxaloacetate <=> Citrate. Citrate + CoA <=> Acetyl-CoA + H2O + Oxaloacetate (R00351, EC 2.3.3.1). Catalysed by citrate synthase: O5O44_04265.
(2) Citrate <=> cis-Aconitate. Citrate <=> cis-Aconitate + H2O (R01325, EC 4.2.1.3). Catalysed by aconitate hydratase: O5O44_07105; aconitate hydratase 2 / 2-methylisocitrate dehydratase: O5O44_07100.
(3) cis-Aconitate <=> Isocitrate. Isocitrate <=> cis-Aconitate + H2O (R01900, EC 4.2.1.3). Catalysed by aconitate hydratase: O5O44_07105; aconitate hydratase 2 / 2-methylisocitrate dehydratase: O5O44_07100.
(4) Isocitrate <=> Glyoxylate. Isocitrate <=> Succinate + Glyoxylate (R00479, EC 4.1.3.1). Catalysed by isocitrate/methylisocitrate lyase: O5O44_09985.
(5) Acetyl-CoA + Glyoxylate <=> (S)-Malate. (S)-Malate + CoA <=> Acetyl-CoA + H2O + Glyoxylate (R00472, EC 2.3.3.9). Catalysed by malate synthase: aceB (O5O44_09990).
(6) (S)-Malate <=> Oxaloacetate. (S)-Malate + NAD+ <=> Oxaloacetate + NADH + H+ (R00342, EC 1.1.1.37). Catalysed by malate dehydrogenase: mdh (O5O44_04485).

Reaction sequence 7:
(1) L-Aspartate <=> 4-Phospho-L-aspartate. Reaction R00480 (O5O44_00585, O5O44_02705, thrA), as in step 1 of reaction sequence 4.
(2) 4-Phospho-L-aspartate <=> L-Aspartate 4-semialdehyde. Reaction R02291 (O5O44_01120), as in step 2 of reaction sequence 4.
(3) L-Aspartate 4-semialdehyde <=> L-Homoserine. L-Homoserine + NAD+ <=> L-Aspartate 4-semialdehyde + NADH + H+ (R01773, EC 1.1.1.3). Catalysed by bifunctional aspartokinase / homoserine dehydrogenase 1: thrA. Alternatively: L-Homoserine + NADP+ <=> L-Aspartate 4-semialdehyde + NADPH + H+ (R01775, EC 1.1.1.3). Catalysed by bifunctional aspartokinase / homoserine dehydrogenase 1: thrA.
(4) L-Homoserine <=> O-Phospho-L-homoserine. ATP + L-Homoserine <=> ADP + O-Phospho-L-homoserine (R01771, EC 2.7.1.39). Catalysed by homoserine kinase: O5O44_09135.
(5) O-Phospho-L-homoserine <=> L-Threonine. O-Phospho-L-homoserine + H2O <=> L-Threonine + Orthophosphate (R01466, EC 4.2.3.1). Catalysed by threonine synthase: thrC (O5O44_09130).

Reaction sequence 8 (genes listed for only part of it):
(1) Geranylgeranyl diphosphate <=> Prephytoene diphosphate. 2 Geranylgeranyl diphosphate <=> Diphosphate + Prephytoene diphosphate (R02065, EC 2.5.1.32). Catalysed by 15-cis-phytoene synthase: O5O44_06655.
(2) Prephytoene diphosphate <=> 15-cis-Phytoene. Prephytoene diphosphate <=> Diphosphate + 15-cis-Phytoene (R04218, EC 2.5.1.32). Catalysed by 15-cis-phytoene synthase: O5O44_06655.
(3) 15-cis-Phytoene <=> 15,9'-dicis-Phytofluene. Reaction R09653.
(4) 15,9'-dicis-Phytofluene <=> 9,15,9'-tricis-zeta-Carotene. Reaction R09654.
(5) 9,15,9'-tricis-zeta-Carotene <=> 9,9'-dicis-zeta-Carotene. Reaction R09655.
(6) 9,9'-dicis-zeta-Carotene <=> 7,9,9'-tricis-Neurosporene. Reaction R09656.
(7) 7,9,9'-tricis-Neurosporene <=> 7,9,7',9'-tetracis-Lycopene. Reaction R09658.
(8) 7,9,7',9'-tetracis-Lycopene <=> Lycopene. Reaction R07512.
(9) From the product of step 2: 15-cis-Phytoene <=> all-trans-Phytofluene. 15-cis-Phytoene + Acceptor <=> all-trans-Phytofluene + Reduced acceptor (R09692, EC 1.3.99.28, 1.3.99.29, 1.3.99.31). Catalysed by phytoene desaturase: crtI (O5O44_06660).
(10) all-trans-Phytofluene <=> all-trans-zeta-Carotene. all-trans-Phytofluene + Acceptor <=> all-trans-zeta-Carotene + Reduced acceptor (R04787, EC 1.3.99.28, 1.3.99.29, 1.3.99.31). Catalysed by phytoene desaturase: crtI.
(11) all-trans-zeta-Carotene <=> all-trans-Neurosporene. all-trans-zeta-Carotene + Reduced acceptor + Oxygen <=> all-trans-Neurosporene + 2 H2O + Acceptor (R04798, EC 1.3.99.26, 1.3.99.28, 1.3.99.31). Catalysed by phytoene desaturase: crtI.
(12) all-trans-Neurosporene <=> Lycopene. all-trans-Neurosporene + Reduced acceptor + Oxygen <=> Lycopene + Acceptor + 2 H2O (R04800, EC 1.3.99.26, 1.3.99.31). Catalysed by phytoene desaturase: crtI.

Reaction sequence 9:
(1) 3-Methyl-2-oxobutanoic acid + Acetyl-CoA <=> alpha-Isopropylmalate. alpha-Isopropylmalate + CoA <=> Acetyl-CoA + 3-Methyl-2-oxobutanoic acid + H2O (R01213, EC 2.3.3.13). Catalysed by 2-isopropylmalate synthase: O5O44_15750.
(2) alpha-Isopropylmalate <=> (2R,3S)-3-Isopropylmalate. alpha-Isopropylmalate <=> 2-Isopropylmaleate + H2O (R03968, EC 4.2.1.33). Catalysed by 3-isopropylmalate/(R)-2-methylmalate dehydratase large subunit: leuC (O5O44_09390); 3-isopropylmalate/(R)-2-methylmalate dehydratase small subunit: leuD (O5O44_09385). Then: (2R,3S)-3-Isopropylmalate <=> 2-Isopropylmaleate + H2O (R04001, EC 4.2.1.33). Catalysed by 3-isopropylmalate/(R)-2-methylmalate dehydratase large subunit: leuC; 3-isopropylmalate/(R)-2-methylmalate dehydratase small subunit: leuD.
(3) (2R,3S)-3-Isopropylmalate => 4-Methyl-2-oxopentanoate. (2R,3S)-3-Isopropylmalate + NAD+ <=> (2S)-2-Isopropyl-3-oxosuccinate + NADH + H+ (R04426, EC 1.1.1.85). Catalysed by 3-isopropylmalate dehydrogenase: leuB (O5O44_09375), leuB (O5O44_15755). Then: 4-Methyl-2-oxopentanoate + CO2 <=> (2S)-2-Isopropyl-3-oxosuccinate (R01652). Non-enzymatic.

Reaction sequence 10:
(1) D-Glucose 1-phosphate <=> dTDP-glucose. dTTP + D-Glucose 1-phosphate <=> Diphosphate + dTDP-glucose (R02328, EC 2.7.7.24). Catalysed by glucose-1-phosphate thymidylyltransferase: rfbA (O5O44_01640), O5O44_01835.
(2) dTDP-glucose <=> dTDP-4-oxo-6-deoxy-D-glucose. dTDP-glucose <=> dTDP-4-oxo-6-deoxy-D-glucose + H2O (R06513, EC 4.2.1.46). Catalysed by dTDP-glucose 4,6-dehydratase: rfbB (O5O44_01635), O5O44_01705.
(3) dTDP-4-oxo-6-deoxy-D-glucose <=> dTDP-4-dehydro-beta-L-rhamnose (R06514, EC 5.1.3.13). Catalysed by dTDP-4-dehydrorhamnose 3,5-epimerase: rfbC (O5O44_01645).
(4) dTDP-4-dehydro-beta-L-rhamnose <=> dTDP-L-rhamnose. dTDP-L-rhamnose + NADP+ <=> dTDP-4-dehydro-beta-L-rhamnose + NADPH + H+ (R02777, EC 1.1.1.133). Catalysed by dTDP-4-dehydrorhamnose reductase: rfbD (O5O44_01650).

Reaction sequence 11:
(1) Lycopene <=> gamma-Carotene (R05341, EC 5.5.1.19). Catalysed by lycopene beta-cyclase: O5O44_06645.
(2) gamma-Carotene <=> beta-Carotene (R03824, EC 5.5.1.19). Catalysed by lycopene beta-cyclase: O5O44_06645.
(3) beta-Carotene <=> beta-Cryptoxanthin. beta-Carotene + 2 Reduced ferredoxin + H+ + Oxygen <=> beta-Cryptoxanthin + 2 Oxidized ferredoxin + H2O (R07558, EC 1.14.15.24). Catalysed by beta-carotene 3-hydroxylase: O5O44_06650.
(4) beta-Cryptoxanthin <=> Zeaxanthin. beta-Cryptoxanthin + 2 Reduced ferredoxin + H+ + Oxygen <=> Zeaxanthin + 2 Oxidized ferredoxin + H2O (R07559, EC 1.14.15.24). Catalysed by beta-carotene 3-hydroxylase: O5O44_06650.

Reaction sequence 12:
(1) Dimethylallyl diphosphate + Isopentenyl diphosphate <=> Geranyl diphosphate. Dimethylallyl diphosphate + Isopentenyl diphosphate <=> Diphosphate + Geranyl diphosphate (R01658, EC 2.5.1.1). Catalysed by geranylgeranyl diphosphate synthase, type II: O5O44_00335.
(2) Geranyl diphosphate + Isopentenyl diphosphate <=> trans,trans-Farnesyl diphosphate. Geranyl diphosphate + Isopentenyl diphosphate <=> Diphosphate + trans,trans-Farnesyl diphosphate (R02003, EC 2.5.1.10). Catalysed by geranylgeranyl diphosphate synthase, type II: O5O44_00335.
(3) trans,trans-Farnesyl diphosphate + Isopentenyl diphosphate <=> Geranylgeranyl diphosphate. trans,trans-Farnesyl diphosphate + Isopentenyl diphosphate <=> Diphosphate + Geranylgeranyl diphosphate (R02061, EC 2.5.1.29). Catalysed by geranylgeranyl diphosphate synthase, type II: O5O44_00335.

Reaction sequence 13 (genes listed for only part of it):
(1) GTP <=> 2,5-Diamino-6-(5-phospho-D-ribosylamino)pyrimidin-4(3H)-one. GTP + 4 H2O <=> Formate + 2,5-Diamino-6-(5-phospho-D-ribosylamino)pyrimidin-4(3H)-one + 2 Orthophosphate (R00425, EC 3.5.4.25). Catalysed by 3,4-dihydroxy 2-butanone 4-phosphate synthase / GTP cyclohydrolase II: ribB (O5O44_10690).
(2) 2,5-Diamino-6-(5-phospho-D-ribosylamino)pyrimidin-4(3H)-one <=> 5-Amino-6-(5'-phosphoribosylamino)uracil. 2,5-Diamino-6-(5-phospho-D-ribosylamino)pyrimidin-4(3H)-one + H2O <=> 5-Amino-6-(5'-phosphoribosylamino)uracil + Ammonia (R03459, EC 3.5.4.26). Catalysed by diaminohydroxyphosphoribosylaminopyrimidine deaminase / 5-amino-6-(5-phosphoribosylamino)uracil reductase: ribD (O5O44_07745).
(3) 5-Amino-6-(5'-phosphoribosylamino)uracil <=> 5-Amino-6-(5'-phospho-D-ribitylamino)uracil. 5-Amino-6-(5'-phospho-D-ribitylamino)uracil + NADP+ <=> 5-Amino-6-(5'-phosphoribosylamino)uracil + NADPH + H+ (R03458, EC 1.1.1.193). Catalysed by diaminohydroxyphosphoribosylaminopyrimidine deaminase / 5-amino-6-(5-phosphoribosylamino)uracil reductase: ribD.
(4) 5-Amino-6-(5'-phospho-D-ribitylamino)uracil <=> 5-Amino-6-(1-D-ribitylamino)uracil. Reaction R07280.
(5) New starting compound: D-Ribulose 5-phosphate <=> L-3,4-Dihydroxybutan-2-one 4-phosphate. D-Ribulose 5-phosphate <=> L-3,4-Dihydroxybutan-2-one 4-phosphate + Formate (R07281, EC 4.1.99.12). Catalysed by 3,4-dihydroxy 2-butanone 4-phosphate synthase / GTP cyclohydrolase II: ribB.
(6) 5-Amino-6-(1-D-ribitylamino)uracil + L-3,4-Dihydroxybutan-2-one 4-phosphate <=> 6,7-Dimethyl-8-(D-ribityl)lumazine. 5-Amino-6-(1-D-ribitylamino)uracil + L-3,4-Dihydroxybutan-2-one 4-phosphate <=> 6,7-Dimethyl-8-(D-ribityl)lumazine + 2 H2O + Orthophosphate (R04457, EC 2.5.1.78). Catalysed by 6,7-dimethyl-8-ribityllumazine synthase: ribH (O5O44_04565).
(7) 6,7-Dimethyl-8-(D-ribityl)lumazine <=> Riboflavin. 2 6,7-Dimethyl-8-(D-ribityl)lumazine <=> Riboflavin + 5-Amino-6-(1-D-ribitylamino)uracil (R00066, EC 2.5.1.9). Catalysed by riboflavin synthase: O5O44_01185.
(8) Riboflavin <=> FMN. ATP + Riboflavin <=> ADP + FMN (R00549, EC 2.7.1.26). Catalysed by riboflavin kinase / FMN adenylyltransferase: O5O44_00670.
(9) FMN <=> FAD. ATP + FMN <=> Diphosphate + FAD (R00161, EC 2.7.7.2). Catalysed by riboflavin kinase / FMN adenylyltransferase: O5O44_00670.

Reaction sequence 14 (genes listed for only part of it):
(1) Chorismate <=> Isochorismate (R01717, EC 5.4.4.2). Catalysed by isochorismate synthase: O5O44_10495.
(2) Isochorismate <=> 2-Succinyl-5-enolpyruvyl-6-hydroxy-3-cyclohexene-1-carboxylate. Isochorismate + 2-Oxoglutarate <=> 2-Succinyl-5-enolpyruvyl-6-hydroxy-3-cyclohexene-1-carboxylate + CO2 (R08165, EC 2.2.1.9). Catalysed by 2-succinyl-5-enolpyruvyl-6-hydroxy-3-cyclohexene-1-carboxylate synthase: menD (O5O44_10490).
(3) 2-Succinyl-5-enolpyruvyl-6-hydroxy-3-cyclohexene-1-carboxylate <=> (1R,6R)-6-Hydroxy-2-succinylcyclohexa-2,4-diene-1-carboxylate. Reaction R08166.
(4) (1R,6R)-6-Hydroxy-2-succinylcyclohexa-2,4-diene-1-carboxylate <=> 2-Succinylbenzoate. 2-Succinylbenzoate + H2O <=> (1R,6R)-6-Hydroxy-2-succinylcyclohexa-2,4-diene-1-carboxylate (R04031, EC 4.2.1.113). Catalysed by o-succinylbenzoate synthase: O5O44_10100.
(5) 2-Succinylbenzoate <=> 2-Succinylbenzoyl-CoA. ATP + 2-Succinylbenzoate + CoA <=> AMP + Diphosphate + 2-Succinylbenzoyl-CoA (R04030, EC 6.2.1.26). Catalysed by o-succinylbenzoate---CoA ligase: O5O44_10090.
(6) 2-Succinylbenzoyl-CoA <=> 1,4-Dihydroxy-2-naphthoyl-CoA. 2-Succinylbenzoyl-CoA <=> 1,4-Dihydroxy-2-naphthoyl-CoA + H2O (R07263, EC 4.1.3.36). Catalysed by naphthoate synthase: O5O44_10115.
(7) 1,4-Dihydroxy-2-naphthoyl-CoA <=> 1,4-Dihydroxy-2-naphthoate. 1,4-Dihydroxy-2-naphthoyl-CoA + H2O <=> 1,4-Dihydroxy-2-naphthoate + CoA (R07262, EC 3.1.2.28). Catalysed by 1,4-dihydroxy-2-naphthoyl-CoA hydrolase: O5O44_10500.
(8) 1,4-Dihydroxy-2-naphthoate + all-trans-Polyprenyl diphosphate <=> Demethylmenaquinol. all-trans-Polyprenyl diphosphate + 1,4-Dihydroxy-2-naphthoate <=> Demethylmenaquinol + Diphosphate + CO2 (R10757, EC 2.5.1.74). Catalysed by 1,4-dihydroxy-2-naphthoate polyprenyltransferase: menA (O5O44_10110).
(9) Demethylmenaquinol <=> Menaquinol. Demethylmenaquinol + S-Adenosyl-L-methionine <=> Menaquinol + S-Adenosyl-L-homocysteine (R09736, EC 2.1.1.163). Catalysed by demethylmenaquinone methyltransferase / 2-methoxy-6-polyprenyl-1,4-benzoquinol methylase: ubiE (O5O44_13410).

Reaction sequence 15 (genes listed for only part of it):
(1) L-Glutamyl-tRNA(Glu) <=> (S)-4-Amino-5-oxopentanoate. Reaction R04109 (hemA), as in step 2 of reaction sequence 3.
(2) (S)-4-Amino-5-oxopentanoate <=> 5-Aminolevulinate. Reaction R02272 (hemL), as in step 3 of reaction sequence 3.
(3) 5-Aminolevulinate <=> Porphobilinogen. Reaction R00036 (hemB), as in step 4 of reaction sequence 3.
(4) Porphobilinogen <=> Hydroxymethylbilane. Reaction R00084 (hemC), as in step 5 of reaction sequence 3.
(5) Hydroxymethylbilane <=> Uroporphyrinogen III. Reaction R03165 (O5O44_03080), as in step 6 of reaction sequence 3.
(6) Uroporphyrinogen III <=> Precorrin 2. 2 S-Adenosyl-L-methionine + Uroporphyrinogen III <=> 2 S-Adenosyl-L-homocysteine + Precorrin 2 (R03194, EC 2.1.1.107). Catalysed by uroporphyrin-III C-methyltransferase: cobA (O5O44_15695).
(7) Precorrin 2 <=> Sirohydrochlorin. Precorrin 2 + NAD+ <=> Sirohydrochlorin + NADH + H+ (R03947, EC 1.3.1.76). Catalysed by precorrin-2 dehydrogenase: O5O44_15690.
(8) Sirohydrochlorin <=> Siroheme. Reaction R02864.

Reaction sequence 16 (genes listed for only part of it):
(1) Phosphoenolpyruvate + D-Erythrose 4-phosphate <=> 2-Dehydro-3-deoxy-D-arabino-heptonate 7-phosphate. Reaction R01826.
(2) 2-Dehydro-3-deoxy-D-arabino-heptonate 7-phosphate <=> 3-Dehydroquinate. 2-Dehydro-3-deoxy-D-arabino-heptonate 7-phosphate <=> 3-Dehydroquinate + Orthophosphate (R03083, EC 4.2.3.4). Catalysed by 3-dehydroquinate synthase: aroB (O5O44_09585).
(3) 3-Dehydroquinate <=> 3-Dehydroshikimate. 3-Dehydroquinate <=> 3-Dehydroshikimate + H2O (R03084, EC 4.2.1.10). Catalysed by 3-dehydroquinate dehydratase II: aroQ (O5O44_11335).
(4) 3-Dehydroshikimate <=> Shikimate. Reaction R02413.
(5) Shikimate <=> Shikimate 3-phosphate. ATP + Shikimate <=> ADP + Shikimate 3-phosphate (R02412, EC 2.7.1.71). Catalysed by shikimate kinase: O5O44_06680.
(6) Shikimate 3-phosphate <=> 5-O-(1-Carboxyvinyl)-3-phosphoshikimate. Phosphoenolpyruvate + Shikimate 3-phosphate <=> Orthophosphate + 5-O-(1-Carboxyvinyl)-3-phosphoshikimate (R03460, EC 2.5.1.19). Catalysed by 3-phosphoshikimate 1-carboxyvinyltransferase: aroA (O5O44_15565).
(7) 5-O-(1-Carboxyvinyl)-3-phosphoshikimate <=> Chorismate. 5-O-(1-Carboxyvinyl)-3-phosphoshikimate <=> Chorismate + Orthophosphate (R01714, EC 4.2.3.5). Catalysed by chorismate synthase: aroC (O5O44_08830).

Reaction sequence 17 (genes listed for only part of it):
(1) L-Valine <=> 3-Methyl-2-oxobutanoic acid. Reaction R01214 (O5O44_06375, O5O44_07565), as in step 5 of reaction sequence 1.
(2) 3-Methyl-2-oxobutanoic acid <=> 2-Dehydropantoate. 5,10-Methylenetetrahydrofolate + 3-Methyl-2-oxobutanoic acid + H2O <=> Tetrahydrofolate + 2-Dehydropantoate (R01226, EC 2.1.2.11). Catalysed by 3-methyl-2-oxobutanoate hydroxymethyltransferase: panB (O5O44_10575).
(3) 2-Dehydropantoate <=> (R)-Pantoate. Reaction R02472.
(4) New starting compound: L-Aspartate <=> beta-Alanine. L-Aspartate <=> beta-Alanine + CO2 (R00489, EC 4.1.1.11). Catalysed by aspartate 1-decarboxylase: O5O44_02425.
(5) (R)-Pantoate + beta-Alanine <=> Pantothenate. ATP + (R)-Pantoate + beta-Alanine <=> AMP + Diphosphate + Pantothenate (R02473, EC 6.3.2.1). Catalysed by pantoate--beta-alanine ligase: panC (O5O44_02420).

Reaction sequence 18 (genes listed for only part of it):
(1) Acetyl-CoA <=> Acetoacetyl-CoA. 2 Acetyl-CoA <=> CoA + Acetoacetyl-CoA (R00238, EC 2.3.1.16, 2.3.1.9). Catalysed by acetyl-CoA C-acetyltransferase: O5O44_11260; acetyl-CoA acyltransferase: O5O44_05560.
(2) Acetoacetyl-CoA + Acetyl-CoA <=> (S)-3-Hydroxy-3-methylglutaryl-CoA. Reaction R01978.
(3) (S)-3-Hydroxy-3-methylglutaryl-CoA <=> (R)-Mevalonate. Reaction R02082.
(4) (R)-Mevalonate <=> (R)-5-Phosphomevalonate. ATP + (R)-Mevalonate <=> ADP + (R)-5-Phosphomevalonate (R02245, EC 2.7.1.36). Catalysed by mevalonate kinase: O5O44_03645.
(5) (R)-5-Phosphomevalonate <=> (R)-5-Diphosphomevalonate. Reaction R03245.
(6) (R)-5-Diphosphomevalonate <=> Isopentenyl diphosphate. ATP + (R)-5-Diphosphomevalonate <=> ADP + Orthophosphate + Isopentenyl diphosphate + CO2 (R01121, EC 4.1.1.33). Catalysed by diphosphomevalonate decarboxylase: O5O44_03640.
(7) Isopentenyl diphosphate <=> Dimethylallyl diphosphate (R01123, EC 5.3.3.2). Catalysed by isopentenyl-diphosphate Delta-isomerase: idi (O5O44_12530).

Reaction sequence 19 (genes listed for only part of it):
(1) Ammonia <=> L-Glutamine. ATP + L-Glutamate + Ammonia <=> ADP + Orthophosphate + L-Glutamine (R00253, EC 6.3.1.2). Catalysed by glutamine synthetase: O5O44_06235, O5O44_06240.
(2) L-Glutamine <=> Carbamoyl phosphate. 2 ATP + L-Glutamine + HCO3- + H2O <=> 2 ADP + Orthophosphate + L-Glutamate + Carbamoyl phosphate (R00575, EC 6.3.5.5). Catalysed by carbamoyl-phosphate synthase large subunit: carB (O5O44_05775), O5O44_09775; carbamoyl-phosphate synthase small subunit: carA (O5O44_04255).
(3) Carbamoyl phosphate <=> L-Citrulline. Reaction R01398.
(4) L-Citrulline <=> N-(L-Arginino)succinate. ATP + L-Citrulline + L-Aspartate <=> AMP + Diphosphate + N-(L-Arginino)succinate (R01954, EC 6.3.4.5). Catalysed by argininosuccinate synthase: O5O44_15815.
(5) N-(L-Arginino)succinate <=> L-Arginine. N-(L-Arginino)succinate <=> Fumarate + L-Arginine (R01086, EC 4.3.2.1). Catalysed by argininosuccinate lyase: argH (O5O44_15770).
(6) L-Arginine <=> CO2 + Ammonia. Reaction R13308.

Reaction sequence 20:
(1) Chorismate <=> Prephenate (R01715, EC 5.4.99.5). Catalysed by chorismate mutase: O5O44_15605.
(2) Prephenate <=> Phenylpyruvate. Prephenate <=> Phenylpyruvate + H2O + CO2 (R01373, EC 4.2.1.51). Catalysed by prephenate dehydratase: O5O44_15620.
(3) Phenylpyruvate <=> L-Phenylalanine. L-Phenylalanine + 2-Oxoglutarate <=> Phenylpyruvate + L-Glutamate (R00694, EC 2.6.1.1, 2.6.1.9). Catalysed by aspartate aminotransferase: O5O44_13080, O5O44_13395; histidinol-phosphate aminotransferase: hisC.

Reaction sequence 21 (genes listed for only part of it):
(1) D-Glucose 1-phosphate <=> ADP-glucose. ATP + D-Glucose 1-phosphate <=> Diphosphate + ADP-glucose (R00948, EC 2.7.7.27). Catalysed by glucose-1-phosphate adenylyltransferase: O5O44_01250.
(2) ADP-glucose <=> Amylose. ADP-glucose + Amylose <=> ADP + Amylose (R02421, EC 2.4.1.21). Catalysed by starch synthase: O5O44_02415.
(3) Amylose <=> Starch (R02110, EC 2.4.1.18). Catalysed by 1,4-alpha-glucan branching enzyme: glgB (O5O44_01265).
(4) Starch <=> Maltodextrin. Reaction R11261.
(5) Maltodextrin <=> 1-alpha-D-[(1->4)-alpha-D-Glucosyl](n-1)-alpha-D-glucopyranoside. Reaction R01824.
(6) 1-alpha-D-[(1->4)-alpha-D-Glucosyl](n-1)-alpha-D-glucopyranoside <=> alpha,alpha-Trehalose. Reaction R11256.

Reaction sequence 22 (genes listed for only part of it):
(1) Lycopene <=> delta-Carotene. Reaction R06963.
(2) delta-Carotene <=> alpha-Carotene (R06962, EC 5.5.1.19). Catalysed by lycopene beta-cyclase: O5O44_06645.
(3) alpha-Carotene <=> Zeinoxanthin. alpha-Carotene + 2 Reduced ferredoxin + H+ + Oxygen <=> Zeinoxanthin + 2 Oxidized ferredoxin + H2O (R07530, EC 1.14.15.24). Catalysed by beta-carotene 3-hydroxylase: O5O44_06650.
(4) Zeinoxanthin <=> Lutein. Reaction R07531.

Further reactions:
  3-Oxo-OPC8-CoA <=> OPC6-CoA. OPC6-CoA + Acetyl-CoA <=> CoA + 3-Oxo-OPC8-CoA (R07891, EC 2.3.1.16). Catalysed by acetyl-CoA acyltransferase: O5O44_05560.
  3-Oxo-OPC6-CoA <=> OPC4-CoA. OPC4-CoA + Acetyl-CoA <=> CoA + 3-Oxo-OPC6-CoA (R07895, EC 2.3.1.16). Catalysed by acetyl-CoA acyltransferase: O5O44_05560.
  3-Oxo-OPC4-CoA <=> (+)-7-Isojasmonic acid CoA. (+)-7-Isojasmonic acid CoA + Acetyl-CoA <=> CoA + 3-Oxo-OPC4-CoA (R07899, EC 2.3.1.16). Catalysed by acetyl-CoA acyltransferase: O5O44_05560.
  (S)-3-Hydroxy-3-methylglutaryl-CoA <=> (R)-Mevalonate. (R)-Mevalonate + CoA + 2 NAD+ <=> (S)-3-Hydroxy-3-methylglutaryl-CoA + 2 NADH + 2 H+ (R02081, EC 1.1.1.88). Catalysed by hydroxymethylglutaryl-CoA reductase: O5O44_13665.
  2-Phosphoglycolate <=> Glycolate. 2-Phosphoglycolate + H2O <=> Glycolate + Orthophosphate (R01334, EC 3.1.3.18). Catalysed by phosphoglycolate phosphatase: O5O44_11670.
  Glycine <=> L-Serine. 5,10-Methylenetetrahydrofolate + Glycine + H2O <=> Tetrahydrofolate + L-Serine (R00945, EC 2.1.2.1). Catalysed by glycine hydroxymethyltransferase: glyA (O5O44_08530).
  Glycine <=> Ammonia. Glycine + Tetrahydrofolate + NAD+ <=> 5,10-Methylenetetrahydrofolate + Ammonia + CO2 + NADH + H+ (R01221, EC 1.4.1.27). Catalysed by glycine cleavage system P protein (glycine dehydrogenase): gcvP (O5O44_03940); dihydrolipoyl dehydrogenase: lpdA (O5O44_08065), lpdA (O5O44_11330); glycine cleavage system T protein (aminomethyltransferase): gcvT (O5O44_09115); glycine cleavage system H protein: gcvH (O5O44_16295).
  L-Proline <=> L-Prolyl-[pcp]. L-Proline + Peptidyl-carrier protein + ATP <=> L-Prolyl-[pcp] + AMP + Diphosphate (R06746, EC 6.2.1.53). Catalysed by L-proline---[L-prolyl-carrier protein] ligase: O5O44_10390.
  L-Prolyl-[pcp] <=> Pyrrole-2-carbonyl-[pcp]. L-Prolyl-[pcp] + 2 Electron-transferring flavoprotein <=> Pyrrole-2-carbonyl-[pcp] + 2 Reduced electron-transferring flavoprotein (R06747, EC 1.3.8.14). Catalysed by L-prolyl-PCP dehydrogenase: O5O44_10395.
  2-Methoxy-6-all-trans-polyprenyl-1,4-benzoquinol <=> 5-Methoxy-2-methyl-3-(all-trans-polyprenyl)benzene-1,4-diol. S-Adenosyl-L-methionine + 2-Methoxy-6-all-trans-polyprenyl-1,4-benzoquinol <=> S-Adenosyl-L-homocysteine + 5-Methoxy-2-methyl-3-(all-trans-polyprenyl)benzene-1,4-diol (R09737, EC 2.1.1.201). Catalysed by demethylmenaquinone methyltransferase / 2-methoxy-6-polyprenyl-1,4-benzoquinol methylase: ubiE.

This pathway is Biosynthesis of secondary metabolites - Algibacter luteus.
KEGG pathway alut01110
Class: Pathway map
